Glycolysis / Gluconeogenesis in Arabidopsis thaliana
Subsystem of Model Exported from COBRA Toolbox (emilpaulitz/PCM), a genome-scale metabolic model of Arabidopsis thaliana. It holds 13 reactions and 46 genes.

reaction | equation | compartment | EC | gene rule | PMID
2-phospho-D-glycerate hydro-lyase (phosphoenolpyruvate-forming) | 2-Phosphoglycerate <=> H2O, water + Phosphoenolpyruvate | chloroplast | 4.2.1.11 | LOC119987395 or lcl_NC_052251.1_prot_XP_038688222.1_1124 | -
acetaldehyde:NAD+ oxidoreductase | H2O, water + NAD+ + Acetaldehyde => NADH + Acetate + 2 H+, proton | chloroplast | 1.2.1.3, 1.2.1.5 | ALDH3I1 | -
Acetate:CoA ligase (AMP-forming) | Adenosine 5-triphosphate + CoA + Acetate => Diphosphate, Pyrophosphate + Adenosine 5-monophosphate + [FA0705] CoA 2:0 [Acetyl coenzyme A] | chloroplast | 6.2.1.1 | LOC119993640 or LOC120011548 | -
pyruvate:pyruvate acetaldehydetransferase (decarboxylating); | 2 Pyruvate + H+, proton => CO2, carbon dioxide + 2-Acetolactate | chloroplast | 2.2.1.6 | LOC119993038 or LOC120009244 or LOC120010740 or lcl_NC_052242.1_prot_XP_038715670.1_1588 or lcl_NC_052243.1_prot_XP_038717492.1_945 | -
ATP:D-fructose-6-phosphate 1-phosphotransferase | Adenosine 5-triphosphate + H+, proton + D-Fructose 6-phosphate => Adenosine 5-diphosphate + Fructose 1,6-bisphosphate | chloroplast | 2.7.1.11 | LOC119985792 or LOC119995366 or LOC119996636 or LOC120012760 | -
Pyr kinase | Adenosine 5-diphosphate + Phosphoenolpyruvate + H+, proton => Adenosine 5-triphosphate + Pyruvate | chloroplast | 2.7.1.40 | (PKp3 and PKP-ALPHA) or (PKP-ALPHA and (lcl_NC_052239.1_prot_XP_038709068.1_103 or lcl_NC_052239.1_prot_XP_038709069.1_101 or lcl_NC_052249.1_prot_XP_038684539.1_1817)) | -
ATP:pyruvate,water phosphotransferase | H2O, water + Adenosine 5-triphosphate + Pyruvate => Orthophosphate + Adenosine 5-monophosphate + Phosphoenolpyruvate + 2 H+, proton | chloroplast | 2.7.9.2 | GRMZM2G412611_T01.CDS | -
alpha-D-Glucose 1-phosphate 1,6-phosphomutase | 2 H+, proton + Glucose 1-phosphate <=> alpha-D-Glucose 6-phosphate | chloroplast | 5.4.2.2 | LOC119985679 or lcl_NC_052250.1_prot_XP_038685927.1_1330 or lcl_NC_052250.1_prot_XP_038685928.1_1329 | -
acetaldehyde:NADP+ oxidoreductase | H2O, water + NADP+ + Acetaldehyde => NADPH + Acetate + 2 H+, proton | chloroplast | 1.2.1.4, 1.2.1.5 | - | -
D-glyceraldehyde 3-phosphate:NADP+ oxidoreductase | H2O, water + NADP+ + Glyceraldehyde 3-phosphate => NADPH + 2 H+, proton + 3-Phosphoglycerate | chloroplast | 1.2.1.9, 1.2.1.90 | - | -
D-glyceraldehyde-3-phosphate aldose-ketose-isomerase | Glyceraldehyde 3-phosphate <=> Dihydroxyacetone phosphate | chloroplast | 5.3.1.1 | LOC119991716 or LOC120001285 or lcl_NC_052238.1_prot_XP_038705461.1_1567 or lcl_NC_052253.1_prot_XP_038694059.1_2538 | -
D-glucose 1-epimerase | alpha-D-Glucose <=> beta-D-Glucose | chloroplast | 5.1.3.3 | GRMZM2G047592_T01.CDS or GRMZM2G047592_T02.CDS or GRMZM2G047592_T03.CDS or GRMZM2G041356_T02.CDS or GRMZM5G898915_T05.CDS or GRMZM2G100452_T01.CDS or GRMZM2G125233_T02.CDS or GRMZM2G092621_T01.CDS or GRMZM2G041356_T01.CDS or GRMZM2G125233_T01.CDS or GRMZM5G898915_T01.CDS or GRMZM2G315401_T02.CDS or GRMZM5G898915_T02.CDS or GRMZM2G315401_T01.CDS or GRMZM2G056629_T01.CDS or GRMZM5G898915_T04.CDS or GRMZM2G056629_T02.CDS or GRMZM2G056629_T03.CDS or GRMZM5G898915_T03.CDS | -
rxn00544 | ThPP, Thiamine pyrophosphate + Acetaldehyde => 2-(alpha-Hydroxyethyl)thiamine diphosphate | chloroplast | 4.1.1.1 | unknown gene | -

Genes: LOC119993038, LOC120009244, LOC120010740, lcl_NC_052242.1_prot_XP_038715670.1_1588, lcl_NC_052243.1_prot_XP_038717492.1_945, LOC119993640, LOC120011548, LOC119987395, lcl_NC_052251.1_prot_XP_038688222.1_1124, LOC119985792, LOC119995366, LOC119996636, LOC120012760, LOC119985679, lcl_NC_052250.1_prot_XP_038685927.1_1330, lcl_NC_052250.1_prot_XP_038685928.1_1329, LOC119991716, LOC120001285, lcl_NC_052238.1_prot_XP_038705461.1_1567, lcl_NC_052253.1_prot_XP_038694059.1_2538, PKp3, PKP-ALPHA, lcl_NC_052239.1_prot_XP_038709068.1_103, lcl_NC_052239.1_prot_XP_038709069.1_101, lcl_NC_052249.1_prot_XP_038684539.1_1817, ALDH3I1, GRMZM2G047592_T01.CDS, GRMZM2G047592_T02.CDS, GRMZM2G047592_T03.CDS, GRMZM2G041356_T02.CDS, GRMZM5G898915_T05.CDS, GRMZM2G100452_T01.CDS, GRMZM2G125233_T02.CDS, GRMZM2G092621_T01.CDS, GRMZM2G041356_T01.CDS, GRMZM2G125233_T01.CDS, GRMZM5G898915_T01.CDS, GRMZM2G315401_T02.CDS, GRMZM5G898915_T02.CDS, GRMZM2G315401_T01.CDS, GRMZM2G056629_T01.CDS, GRMZM5G898915_T04.CDS, GRMZM2G056629_T02.CDS, GRMZM2G056629_T03.CDS, GRMZM5G898915_T03.CDS, GRMZM2G412611_T01.CDS